One subsystem of 1432_or_mb1_mdr_rdr_dp_mb2_lib_bz_fix (JorgeAEP/JorgeEspejel_MasterThesis), a genome-scale metabolic model of an organism or community that the file does not name: 19 reactions and 15 genes.
The model file names no subsystems; reactions are grouped by the subsystem or pathway that their identifiers have in BiGG, VMH, KEGG or MetaCyc, so a group may be only a fragment of its pathway.

1. Ampicilin  transport out via proton antiport TtgABC system  cytoplasmexternal
   Ampicillin [cytosol] + H+ [periplasm] → Ampicillin [extracellular space] + H+ [cytosol]
   Genes: (KOCFGI_01436 and KOCFGI_01437) or (KOCFGI_01774 and KOCFGI_01775)

2. Ampicilin  transport out via proton antiport TtgABC system  periplasmexternal
   Ampicillin [periplasm] + H+ [periplasm] → Ampicillin [extracellular space] + H+ [cytosol]
   Genes: (KOCFGI_01436 and KOCFGI_01437) or (KOCFGI_01774 and KOCFGI_01775)

3. Chloramphenicol extrusion
   Chloramphenicol [cytosol] + H+ [periplasm] → Chloramphenicol [extracellular space] + H+ [cytosol]
   Genes: (KOCFGI_01436 and KOCFGI_01437) or (KOCFGI_01774 and KOCFGI_01775)

4. Chloramphenicol extrusion via ABC system
   ATP [cytosol] + Chloramphenicol [cytosol] + H2O [cytosol] → ADP [cytosol] + Chloramphenicol [extracellular space] + H+ [cytosol] + Phosphate [cytosol]
   Genes: KOCFGI_05137 and KOCFGI_05138 and KOCFGI_05140

5. Formaldehyde extrusion pump
   Formaldehyde [cytosol] + H+ [periplasm] → Formaldehyde [extracellular space] + H+ [cytosol]
   Genes: KOCFGI_02292 and KOCFGI_04974 and KOCFGI_04975

6. Formaldehyde extrusion  pp
   Formaldehyde [cytosol] + H+ [periplasm] → Formaldehyde [periplasm] + H+ [cytosol]
   Genes: KOCFGI_00584 or KOCFGI_02471

7. Indole 3 acetic acid export  periplasm
   H+ [periplasm] + Indole 3 acetate [cytosol] → H+ [cytosol] + Indole 3 acetate [periplasm]
   Genes: KOCFGI_00854 or KOCFGI_03785

8. Indole transport out via proton antiport  cytosolexternal
   H+ [periplasm] + Indole [cytosol] → H+ [cytosol] + Indole [extracellular space]
   Genes: (KOCFGI_01436 and KOCFGI_01437) or (KOCFGI_01774 and KOCFGI_01775)

9. Indole transport out via proton antiport  periplasmexternal
   H+ [periplasm] + Indole [periplasm] → H+ [cytosol] + Indole [extracellular space]
   Genes: (KOCFGI_01436 and KOCFGI_01437) or (KOCFGI_01774 and KOCFGI_01775)

10. M xylene  transport out via proton antiport  cytosolexternal
   H+ [periplasm] + M-Xylene [cytosol] → H+ [cytosol] + M-Xylene [extracellular space]
   Genes: (KOCFGI_01436 and KOCFGI_01437) or (KOCFGI_01774 and KOCFGI_01775)

11. M xylene transport out via proton antiport  periplasmexternal
   H+ [periplasm] + M-Xylene [periplasm] → H+ [cytosol] + M-Xylene [extracellular space]
   Genes: (KOCFGI_01436 and KOCFGI_01437) or (KOCFGI_01774 and KOCFGI_01775)

12. Phenylethanol extrusiont via ABC system
   ATP [cytosol] + H2O [cytosol] + Phenylethyl alcohol [cytosol] → ADP [cytosol] + H+ [cytosol] + Phenylethyl alcohol [extracellular space] + Phosphate [cytosol]
   Genes: KOCFGI_05137 and KOCFGI_05138 and KOCFGI_05140

13. P xylene  transport out via proton antiport  cytosolexternal
   H+ [periplasm] + P-methyltoluene [cytosol] → H+ [cytosol] + P-methyltoluene [extracellular space]
   Genes: (KOCFGI_01436 and KOCFGI_01437) or (KOCFGI_01774 and KOCFGI_01775)

14. P xylene transport out via proton antiport  periplasmexternal
   H+ [periplasm] + P-methyltoluene [periplasm] → H+ [cytosol] + P-methyltoluene [extracellular space]
   Genes: (KOCFGI_01436 and KOCFGI_01437) or (KOCFGI_01774 and KOCFGI_01775)

15. Toluene  transport out via proton antiport  cytosolexternal
   H+ [periplasm] + Toluene [cytosol] → H+ [cytosol] + Toluene [extracellular space]
   Genes: (KOCFGI_01436 and KOCFGI_01437) or (KOCFGI_01774 and KOCFGI_01775)

16. Toluene  transport out via proton antiport  cytosolperiplasm
   H+ [periplasm] + Toluene [cytosol] → H+ [cytosol] + Toluene [periplasm]
   Genes: KOCFGI_02992

17. Toluene transport out via proton antiport  periplasmexternal
   H+ [periplasm] + Toluene [periplasm] → H+ [cytosol] + Toluene [extracellular space]
   Genes: (KOCFGI_01436 and KOCFGI_01437) or (KOCFGI_01774 and KOCFGI_01775)

18. Tetracycline transport via TtgABC  system
   H+ [periplasm] + Tetracycline [cytosol] → H+ [cytosol] + Tetracycline [extracellular space]
   Genes: (KOCFGI_01436 and KOCFGI_01437) or (KOCFGI_01774 and KOCFGI_01775)

19. Tetracycline Efflux  MSF
   H+ [periplasm] + Tetracycline [cytosol] → H+ [cytosol] + Tetracycline [periplasm]
   Genes: KOCFGI_02992

Genes: KOCFGI_01436, KOCFGI_01437, KOCFGI_01774, KOCFGI_01775, KOCFGI_05137, KOCFGI_05138, KOCFGI_05140, KOCFGI_02292, KOCFGI_04974, KOCFGI_04975, KOCFGI_00584, KOCFGI_02471, KOCFGI_00854, KOCFGI_03785, KOCFGI_02992

Subsystem: Transport, solvent extrusion